# C5-Branched dibasic acid metabolism - Paenibacillus sp. FSL H7-0357
KEGG pathway paeh00660
Organism: Paenibacillus sp. FSL H7-0357 (Prokaryotes > Bacteria > Bacilli > Paenibacillus)
The steps and any description are KEGG's general ones. This genome's genes are matched to them by orthology.
Class: Metabolism > Carbohydrate metabolism

Isoleucine biosynthesis, pyruvate => 2-oxobutanoate (module M00535, partly present):
1) Pyruvate => (R)-2-Methylmalate. Reaction R07399. No gene is listed for this step.
2) (R)-2-Methylmalate <=> 2-Methylmaleate. (R)-2-Methylmalate <=> 2-Methylmaleate + H2O (R03896, EC 4.2.1.35). Catalysed by 3-isopropylmalate/(R)-2-methylmalate dehydratase large subunit: H70357_23330; 3-isopropylmalate/(R)-2-methylmalate dehydratase small subunit: H70357_23325.
3) 2-Methylmaleate <=> D-erythro-3-Methylmalate. 2-Methylmaleate + H2O <=> D-erythro-3-Methylmalate (R03898, EC 4.2.1.35). Catalysed by 3-isopropylmalate/(R)-2-methylmalate dehydratase large subunit: H70357_23330; 3-isopropylmalate/(R)-2-methylmalate dehydratase small subunit: H70357_23325.
4) D-erythro-3-Methylmalate <=> 2-Oxobutanoate. 2-Oxobutanoate + CO2 + NADH + H+ <=> D-erythro-3-Methylmalate + NAD+ (R00994, EC 1.1.1.85). Catalysed by 3-isopropylmalate dehydrogenase: H70357_07275.

Further reactions:
- Pyruvate => (S)-2-Acetolactate. (S)-2-Acetolactate + CO2 <=> 2 Pyruvate (R00226, EC 2.2.1.6). Catalysed by acetolactate synthase I/II/III large subunit: H70357_07220, H70357_17780; acetolactate synthase I/III small subunit: H70357_07225.
- Itaconate <=> Itaconyl-CoA. ATP + Itaconate + CoA <=> ADP + Orthophosphate + Itaconyl-CoA (R02404, EC 6.2.1.5). Catalysed by succinyl-CoA synthetase alpha subunit: H70357_21590; succinyl-CoA synthetase beta subunit: sucC (H70357_21595).
